EMBL GEMs Rhodomicrobium sp R RK 3: NAD Metabolism
Organism: Rhodomicrobium sp R RK 3
5 reactions and 2 genes.
The model file names no subsystems; reactions are grouped by the subsystem or pathway that their identifiers have in BiGG, VMH, KEGG or MetaCyc, so a group may be only a fragment of its pathway.

reaction | equation | compartment | EC | gene rule | PMID
NADS2: Nicotinate-mononucleotide adenylyltransferase | ATP + Deamino-NAD+ + L-Glutamine + H2O -> AMP + L-Glutamate + H+ + NAD+ + Diphosphate | cytosol | 6.3.5.1 | WP_088348173.1 | -
NMNHYD: Nicotinamide ribonucleotide phosphohydrolase | H2O + NMN -> Phosphate + N Ribosylnicotinamide C11H15N2O5 | cytosol | 3.1.3.5 | WP_088347561.1 | -
PNP: Purine nucleoside phosphorylase | Phosphate + N Ribosylnicotinamide C11H15N2O5 <-> H+ + Nicotinamide + Alpha-D-Ribose 1-phosphate | cytosol | 2.4.2.1 | - | -
NP1: Nucleotide phosphatase | H+ + Nicotinate + Alpha-D-Ribose 1-phosphate -> Phosphate + Nicotinate D-ribonucleoside | cytosol | 2.4.2.1 | - | -
NICRNS: Nicotinate D-ribonucleotide synthase (ATP) | ATP + Nicotinate D-ribonucleoside -> ADP + H+ + Nicotinate D-ribonucleotide | cytosol | 2.7.1.173 | WP_088347561.1 | -